One subsystem of SRR9220364.asm1 (Gibbons-Lab/2021_microbiome_course_data), a genome-scale metabolic model of an organism or community that the file does not name: 6 reactions and 3 genes.
The model file names no subsystems; reactions are grouped by the subsystem or pathway that their identifiers have in BiGG, VMH, KEGG or MetaCyc, so a group may be only a fragment of its pathway.

1. Glycerate kinase
   ATP + (R)-Glycerate => 3-Phospho-D-glycerate + ADP + H+  (cytosol)
   Genes: k141_7_22

2. Glycerophosphodiester phosphodiesterase (Glycerophosphocholine)
   Sn-Glycero-3-phosphocholine + H2O => Choline + Glycerol 3-phosphate + H+  (extracellular space)
   Genes: k141_24_330

3. Glycerophosphodiester phosphodiesterase (Glycerophosphoethanolamine)
   Glycerophosphoglycerol + H2O => Glycerol 3-phosphate + Glycerol + H+  (extracellular space)
   Genes: k141_24_330

4. Glycerophosphodiester phosphodiesterase (Glycerophosphoserine)
   Glycerophosphoserine + H2O => Glycerol 3-phosphate + H+ + L-Serine  (extracellular space)
   Genes: k141_24_330

5. Glycerophosphodiester phosphodiesterase (Glycerophosphoglycerol)
   Glycerophosphoglycerol [extracellular space] + H2O [cytosol] => Glycerol 3-phosphate [cytosol] + Glycerol [cytosol] + H+ [cytosol]
   Genes: k141_24_330

6. NAD diphosphatase, peroxisomal
   H2O + NAD+ <=> AMP + NMN + 2 H+  (cytosol)
   Genes: k141_9_539

Subsystem: Lipid Metabolism